adenine salvage in Holdemania filiformis DSM 12042
Subsystem of Generated by homology with MetaCyc database (JunGeng/Microbiota-D3), a genome-scale metabolic model of Holdemania filiformis DSM 12042. It holds 3 reactions and 3 genes.

1. adenine phosphoribosyltransferase (ADENPRIBOSYLTRAN-RXN), EC 2.4.2.7
   adenine + 5-phospho-alpha-D-ribose 1-diphosphate => AMP + diphosphate  (system)
   Genes: WP_006060804.1

2. adenine deaminase (ADENINE-DEAMINASE-RXN), EC 3.5.4.2
   adenine + H+ + H2O => ammonium + hypoxanthine  (system)
   Genes: WP_039863690.1

3. hypoxanthine phosphoribosyltransferase (HYPOXANPRIBOSYLTRAN-RXN), EC 2.4.2.8
   hypoxanthine + 5-phospho-alpha-D-ribose 1-diphosphate => IMP + diphosphate  (system)
   Genes: WP_006057926.1